A KEGG organism pathway
Organism: Halodesulfurarchaeum formicicum HSR6 (Prokaryotes > Archaea > Methanobacteriota > Halodesulfurarchaeum)
Projected from a reference pathway through KEGG orthologs, so not all of it need apply to this organism.

Reactions
L-Asparaginyl-tRNA(Asn) => L-Aspartyl-tRNA(Asn). L-Asparaginyl-tRNA(Asn) + L-Glutamate + Orthophosphate + ADP <=> L-Aspartyl-tRNA(Asn) + L-Glutamine + ATP + H2O (R04212, EC 6.3.5.6). Catalysed by aspartyl-tRNA(Asn)/glutamyl-tRNA(Gln) amidotransferase subunit A: gatA (HSR6_1370); aspartyl-tRNA(Asn)/glutamyl-tRNA(Gln) amidotransferase subunit B: gatB (HSR6_1488); aspartyl-tRNA(Asn)/glutamyl-tRNA(Gln) amidotransferase subunit C: gatC (HSR6_1371).
Glutaminyl-tRNA => L-Glutamyl-tRNA(Gln). Glutaminyl-tRNA + L-Glutamate + Orthophosphate + ADP <=> L-Glutamyl-tRNA(Gln) + L-Glutamine + ATP + H2O (R03905, EC 6.3.5.7). Catalysed by aspartyl-tRNA(Asn)/glutamyl-tRNA(Gln) amidotransferase subunit A: gatA; aspartyl-tRNA(Asn)/glutamyl-tRNA(Gln) amidotransferase subunit B: gatB; aspartyl-tRNA(Asn)/glutamyl-tRNA(Gln) amidotransferase subunit C: gatC.
L-Glutamate => L-Glutamyl-tRNA(Glu). tRNA(Glu) + L-Glutamate + ATP <=> L-Glutamyl-tRNA(Glu) + Diphosphate + AMP (R05578, EC 6.1.1.17). Catalysed by glutamyl-tRNA synthetase: gltX (HSR6_0787).

Other genes on the map
HSR6_0192: tRNA-Ala [K14218]
HSR6_1319: tRNA-Ala [K14218]
HSR6_1634: tRNA-Ala [K14218]
HSR6_0833: tRNA-Arg [K14219]
HSR6_1236: tRNA-Arg [K14219]
HSR6_1695: tRNA-Arg [K14219]
HSR6_1846: tRNA-Arg [K14219]
HSR6_2119: tRNA-Arg [K14219]
HSR6_1853: tRNA-Asn [K14220]
HSR6_1608: tRNA-Asp [K14221]
HSR6_0200: tRNA-Cys [K14222]
HSR6_0015: tRNA-Gln [K14223]
HSR6_1024: tRNA-Gln [K14223]
HSR6_0606: tRNA-Glu [K14224]
HSR6_1138: tRNA-Glu [K14224]
HSR6_0314: tRNA-Gly [K14225]
HSR6_0829: tRNA-Gly [K14225]
HSR6_2017: tRNA-Gly [K14225]
HSR6_0110: tRNA-His [K14226]
HSR6_1893: tRNA-Ile [K14227]
HSR6_0564: tRNA-Leu [K14228]
HSR6_0690: tRNA-Leu [K14228]
HSR6_0726: tRNA-Leu [K14228]
HSR6_0799: tRNA-Leu [K14228]
HSR6_2073: tRNA-Leu [K14228]
HSR6_0983: tRNA-Lys [K14229]
HSR6_1721: tRNA-Lys [K14229]
HSR6_0468: tRNA-Met [K14230]
HSR6_1082: tRNA-Met [K14230]
HSR6_1855: tRNA-Met [K14230]
HSR6_0253: tRNA-Phe [K14231]
HSR6_0104: tRNA-Pro [K14232]
HSR6_0148: tRNA-Pro [K14232]
HSR6_0440: tRNA-Pro [K14232]
HSR6_0747: tRNA-Ser [K14233]
HSR6_0804: tRNA-Ser [K14233]
HSR6_1568: tRNA-Ser [K14233]
HSR6_1953: tRNA-Ser [K14233]
HSR6_1099: tRNA-Thr [K14234]
HSR6_1277: tRNA-Thr [K14234]
HSR6_2014: tRNA-Thr [K14234]
HSR6_1576: tRNA-Tyr [K14236]
HSR6_0460: tRNA-Val [K14237]
HSR6_0495: tRNA-Val [K14237]
HSR6_1801: tRNA-Val [K14237]

Name of this pathway: Aminoacyl-tRNA biosynthesis - Halodesulfurarchaeum formicicum HSR6
KEGG pathway hhsr00970
Class: Genetic Information Processing > Translation
